# Cardiolipin Biosynthesis CL(10:0/11:0/a-13:0/i-15:0) (SMP0176165, PW177857)

Organism: Homo sapiens
Category: Metabolic

## Description
Cardiolipin (CL) is an important component of the inner mitochondrial membrane where it constitutes about 20% of the total lipid composition. It is essential for the optimal function of numerous enzymes that are involved in mitochondrial energy metabolism (Wikipedia). Cardiolipin biosynthesis occurs mainly in the mitochondria, but there also exists an alternative synthesis route for CDP-diacylglycerol that takes place in the endoplasmic reticulum. This second route may supplement this pathway. All membrane-localized enzymes are coloured dark green in the image. First, dihydroxyacetone phosphate (or glycerone phosphate) from glycolysis is used by the cytosolic enzyme glycerol-3-phosphate dehydrogenase [NAD(+)] to synthesize sn-glycerol 3-phosphate. Second, the mitochondrial outer membrane enzyme glycerol-3-phosphate acyltransferase esterifies an acyl-group to the sn-1 position of sn-glycerol 3-phosphate to form 1-acyl-sn-glycerol 3-phosphate (lysophosphatidic acid or LPA). Third, the enzyme 1-acyl-sn-glycerol-3-phosphate acyltransferase converts LPA into phosphatidic acid (PA or 1,2-diacyl-sn-glycerol 3-phosphate) by esterifying an acyl-group to the sn-2 position of the glycerol backbone. PA is then transferred to the inner mitochondrial membrane to continue cardiolipin synthesis. Fourth, magnesium-dependent phosphatidate cytidylyltransferase catalyzes the conversion of PA into CDP-diacylglycerol. Fifth, CDP-diacylglycerol--glycerol-3-phosphate 3-phosphatidyltransferase synthesizes phosphatidylglycerophosphate (PGP). Sixth, phosphatidylglycerophosphatase and protein-tyrosine phosphatase dephosphorylates PGP to form phosphatidylglycerol (PG). Last, cardiolipin synthase catalyzes the synthesis of cardiolipin by transferring a phosphatidyl group from a second CDP-diacylglycerol to PG. It requires a divalent metal cation cofactor.

## Reactions among these elements
1. Dihydroxyacetone phosphate + NADH => Glycerol 3-phosphate + NAD; enzyme: Glycerol-3-phosphate dehydrogenase [NAD(+)], cytoplasmic (GPD1)
2. Decanoyl-CoA + Glycerol 3-phosphate => Coenzyme A + LysoPA(10:0/0:0); enzyme: Glycerol-3-phosphate acyltransferase (GPAM), glycerol-3-phosphate acyltransferase

## Proteins
Glycerol-3-phosphate dehydrogenase [NAD(+)], cytoplasmic (GPD1, P21695); 1-Acyl-sn-glycerol-3-phosphate acyltransferase epsilon (AGPAT5, Q9NUQ2); Phosphatidate cytidylyltransferase 2 (CDS2, O95674); CDP-diacylglycerol--glycerol-3-phosphate 3-phosphatidyltransferase, mitochondrial (PGS1, Q32NB8); Phosphatidylglycerophosphatase and protein-tyrosine phosphatase 1 (PTPMT1, Q8WUK0); Cardiolipin synthase (CRLS1, Q9UJA2); Glycerol-3-phosphate acyltransferase

## Genes in the diagram
GPAM

## Metabolites
CDP-DG(a-13:0/i-15:0); Coenzyme A; Cytidine monophosphate; Cytidine triphosphate; Decanoyl-CoA; Dihydroxyacetone phosphate; Glycerol 3-phosphate; Hydrogen Ion; LysoPA(10:0/0:0); NAD; NADH; PG(16:0/16:0); Phosphate; Pyrophosphate; Undecanoyl-CoA; Water

## References
PMID 16678169, PMID 21173190, PMID 22409430, PMID 18238778, PMID 16460752, PMID 24549054, PMID 7772607, PMID 14702039, PMID 17974005